Ascorbate and aldarate metabolism in Salmonella enterica subsp enterica serovar Newport str CVM 35199
Subsystem of AGORA2 Salmonella enterica subsp enterica serovar Newport str CVM 35199, a genome-scale metabolic model of Salmonella enterica subsp enterica serovar Newport str CVM 35199, version 2.01. It holds 9 reactions and 15 genes.

reaction | equation | compartment | EC | gene rule | PMID
2DDPENTHL: 2-Dehydro-3-deoxy-L-arabinonate hydro-lyase | 2-Dehydro-3-deoxy-L-pentonate -> 2,5-Dioxopentanoate + H2O | cytosol | 4.2.1.43 | WP_000048160.1 or SEEN199_RS27875 | -
ASCBPL: L-ascorbate 6-phosphate lactonase | L-ascorbate-6-phosphate + H2O -> 3-keto-L-gulonate-6-phosphate + H+ | cytosol | 3.1.1.- | SEEN199_RS40260 | -
GALCTD: galactarate dehydratase | D-Galactarate -> 5-Dehydro-4-deoxy-D-glucarate + H2O | cytosol | 4.2.1.42 | (WP_000739136.1 or SEEN199_RS32495) or (SEEN199_RS24515 or SEEN199_RS27815 or WP_000697840.1 or WP_000822143.1) | -
D4DGCDi: 5-Dehydro-4-deoxy-D-glucarate hydro-lyase (decarboxylating), irreversible | 5-Dehydro-4-deoxy-D-glucarate + H+ -> 2,5-Dioxopentanoate + CO2 + H2O | cytosol | - | WP_000565902.1 | -
GLCRAL: 5-dehydro-4-deoxyglucarate aldolase | 5-Dehydro-4-deoxy-D-glucarate -> 2-Hydroxy-3-oxopropanoate + Pyruvate | cytosol | 4.1.2.20 | SEEN199_RS32500 | -
2DH3DGLCA: 2-dehydro-3-deoxyglucarate aldolase (EC 4.1.2.20) | 2-Hydroxy-3-oxopropanoate + Pyruvate <-> 2-Dehydro-3-deoxy-D-glucarate | cytosol | 4.1.2.20 | SEEN199_RS32500 | -
GLCRD: glucarate dehydratase | D-glucarate(2-) -> 5-Dehydro-4-deoxy-D-glucarate + H2O | cytosol | 4.2.1.40 | WP_000107113.1 or SEEN199_RS33950 or WP_071526805.1 | -
GLCRHL: D-glucarate hydro-lyase | D-glucarate(2-) -> 2-Dehydro-3-deoxy-D-glucarate + H2O | cytosol | 4.2.1.40 | WP_071526805.1 or SEEN199_RS33950 or WP_000107113.1 | -
LGCN14LACH: L-Gulono-1,4-lactone lactonohydrolase | L-gulono-1,4-lactone + H2O <-> L-gulonate + H+ | cytosol | - | WP_000560527.1 | -

Genes: WP_000048160.1, SEEN199_RS27875, SEEN199_RS32500, SEEN199_RS40260, WP_000565902.1, WP_000739136.1, SEEN199_RS32495, SEEN199_RS24515, SEEN199_RS27815, WP_000697840.1, WP_000822143.1, WP_000107113.1, SEEN199_RS33950, WP_071526805.1, WP_000560527.1